Streptomycin biosynthesis in Streptococcus salivarius (strain JIM8777)
Subsystem of Path2Models BMID000000142064, a genome-scale metabolic model of Streptococcus salivarius (strain JIM8777). It holds 7 reactions and 7 genes.
The model assigns no subsystems; reactions are grouped by the KEGG pathway of their KEGG reaction, so a group may be only a fragment of its pathway. Arrows are two-way because the pipeline did not curate directions.

1. ATP:D-glucose 6-phosphotransferase (MNXR2720_i), EC 2.7.1.1, 2.7.1.2
   H(+) + beta-D-glucose 6-phosphate(2-) + ADP <-> ATP + D-glucopyranose  (intracellular)
   Genes: SALIVA_RS03820
   KEGG R00299

2. 1D-myo-Inositol 3-phosphate phosphohydrolase (MNXR3546_i), EC 3.1.3.25
   H2O + 1D-myo-inositol 3-phosphate(2-) <-> myo-inositol + phosphate  (intracellular)
   Genes: SALIVA_RS05365
   KEGG R01187

3. dTDP-6-deoxy-L-talose:NADP+ 4-oxidoreductase (MNXR19172_i), EC 1.1.1.133, 1.1.1.134
   H(+) + dTDP-4-dehydro-6-deoxy-L-mannose(2-) + NADPH <-> NADP(+) + dTDP-6-deoxy-beta-L-mannose  (intracellular)
   Genes: rfbD
   KEGG R02776, R02777

4. dTDP-4-dehydro-6-deoxy-D-glucose 3,5-epimerase (MNXR20325_i), EC 5.1.3.13
   dTDP-4-dehydro-6-deoxy-L-mannose(2-) <-> dTDP-4-dehydro-6-deoxy-alpha-D-glucose  (intracellular)
   Genes: SALIVA_RS04040
   KEGG R06514

5. dTDPglucose 4,6-hydro-lyase (MNXR5009_i), EC 4.2.1.46
   H2O + dTDP-4-dehydro-6-deoxy-alpha-D-glucose <-> dTDP-alpha-D-glucose  (intracellular)
   Genes: rfbB
   KEGG R06513

6. dTTP:alpha-D-glucose-1-phosphate thymidylyltransferase (MNXR31449_i), EC 2.7.7.24, 2.7.7.33
   H(+) + diphosphate(3-) + dTDP-alpha-D-glucose <-> H(+) + dTTP(3-) + alpha-D-glucose 1-phosphate(2-)  (intracellular)
   Genes: rfbA
   KEGG R02328

7. alpha-D-Glucose 1-phosphate 1,6-phosphomutase (MNXR53829_i), EC 5.4.2.2, 5.4.2.5
   beta-D-glucose 6-phosphate(2-) <-> alpha-D-glucose 1-phosphate(2-)  (intracellular)
   Genes: SALIVA_RS06085
   KEGG R08639

Genes: SALIVA_RS03820, SALIVA_RS05365, rfbD, SALIVA_RS04040, rfbB, rfbA, SALIVA_RS06085